One subsystem of allOutput (diCenzo-GC/S_meliloti_pSymA_swapping), a genome-scale metabolic model of an organism or community that the file does not name: 21 reactions and 35 genes.
The model file names no subsystems; reactions are grouped by the subsystem or pathway that their identifiers have in BiGG, VMH, KEGG or MetaCyc, so a group may be only a fragment of its pathway.

- ATP + D-Ribose <=> ADP + ribose-5-phosphate in the cytosol. ATP:D-ribose 5-phosphotransferase (EC 2.7.1.15), encoded by Annotated_BL225C.CDS.7198.
- ATP + ribose-5-phosphate <=> AMP + PRPP in the cytosol. ATP:D-ribose-5-phosphate pyrophosphotransferase (EC 2.7.6.1), encoded by Annotated_BL225C.CDS.9307.
- ribose-5-phosphate <=> D-Ribulose5-phosphate in the cytosol. D-Ribose-5-phosphate ketol-isomerase (EC 5.3.1.6), encoded by (Annotated_BL225C.CDS.9181 or Annotated_BL225C.CDS.13014) or Annotated_BL225C.CDS.8741.
- D-Ribulose5-phosphate <=> D-Xylulose5-phosphate in the cytosol. D-Ribulose-5-phosphate 3-epimerase (EC 5.1.3.1), encoded by Annotated_BL225C.CDS.8642 or Annotated_BL225C.CDS.13184.
- H+ + Phosphate + D-Xylulose5-phosphate => H2O + Glyceraldehyde3-phosphate + Acetylphosphate in the cytosol. D-Xylulose 5-phosphate D-glyceraldehyde-3-phosphate-lyase (EC 4.1.2.22, 4.1.2.9), encoded by (Annotated_BL225C.CDS.10348) or (Annotated_BL225C.CDS.11287).
- deoxyribose-5-phosphate <=> Glyceraldehyde3-phosphate + Acetaldehyde in the cytosol. 2-Deoxy-D-ribose-5-phosphate acetaldehyde-lyase (EC 4.1.2.4), encoded by Annotated_BL225C.CDS.9520 or Annotated_BL225C.CDS.12588.
- Glyceraldehyde3-phosphate + Sedoheptulose7-phosphate <=> ribose-5-phosphate + D-Xylulose5-phosphate in the cytosol. Sedoheptulose-7-phosphate:D-glyceraldehyde-3-phosphate (EC 2.2.1.1), encoded by (Annotated_BL225C.CDS.9727 or Annotated_BL225C.CDS.13179 or Annotated_BL225C.CDS.9530) or Annotated_BL225C.CDS.8584 or Annotated_BL225C.CDS.8585.
- Ribose 1-phosphate <=> ribose-5-phosphate in the cytosol. D-Ribose 1,5-phosphomutase (EC 5.4.2.2, 5.4.2.7), encoded by Annotated_BL225C.CDS.10378.
- Glyceraldehyde3-phosphate + Sedoheptulose7-phosphate <=> D-fructose-6-phosphate + D-Erythrose4-phosphate in the cytosol. Sedoheptulose-7-phosphate:D-glyceraldehyde-3-phosphate (EC 2.2.1.2), encoded by Annotated_BL225C.CDS.10001.
- 2-Keto-3-deoxy-6-phosphogluconate <=> Pyruvate + Glyceraldehyde3-phosphate in the cytosol. 2-dehydro-3-deoxy-D-gluconate-6-phosphate (EC 4.1.2.-, 4.1.2.14), encoded by Annotated_BL225C.CDS.9515 or Annotated_BL225C.CDS.9846.
- H2O + Gluconolactone => H+ + GLCN in the cytosol. D-Glucono-1,5-lactone lactonohydrolase (EC 3.1.1.17), encoded by Annotated_BL225C.CDS.11041 or Annotated_BL225C.CDS.12938.
- GLCN => H2O + 2-keto-3-deoxygluconate in the cytosol. D-gluconate hydro-lyase (EC 4.2.1.140, 4.2.1.39), encoded by Annotated_BL225C.CDS.10965 or Annotated_BL225C.CDS.12886.
- ATP + 2-keto-3-deoxygluconate <=> ADP + 2-Keto-3-deoxy-6-phosphogluconate in the cytosol. ATP:2-dehydro-3-deoxy-D-gluconate 6-phosphotransferase (EC 2.7.1.178, 2.7.1.45), encoded by Annotated_BL225C.CDS.9365.
- ATP + GLCN <=> ADP + 6-Phospho-D-gluconate in the cytosol. ATP:D-Gluconate 6-phosphotransferase (EC 2.7.1.12), encoded by Annotated_BL225C.CDS.12689 or Annotated_BL225C.CDS.12464.
- NADP + 6-Phospho-D-gluconate => NADPH + CO2 + D-Ribulose5-phosphate in the cytosol. 6-Phospho-D-gluconate:NADP+ 2-oxidoreductase (decarboxylating) (EC 1.1.1.351, 1.1.1.44), encoded by Annotated_BL225C.CDS.8877.
- 6-Phospho-D-gluconate => H2O + 2-Keto-3-deoxy-6-phosphogluconate in the cytosol. 6-Phospho-D-gluconate hydro-lyase (EC 4.2.1.12), encoded by Annotated_BL225C.CDS.7454 or Annotated_BL225C.CDS.11065.
- FAD + GLCN <=> FADH2 + 2-Dehydro-D-gluconate in the cytosol. D-Gluconate:(acceptor) 2-oxidoreductase (EC 1.1.99.3), encoded by Annotated_BL225C.CDS.11401 or Annotated_BL225C.CDS.11402.
- NADP + beta-D-Glucose 6-phosphate <=> NADPH + H+ + 6-phospho-D-glucono-1-5-lactone in the cytosol. beta-D-Glucose-6-phosphate:NADP+ 1-oxoreductase (EC 1.1.1.49), encoded by Annotated_BL225C.CDS.7456.
- H2O + 6-phospho-D-glucono-1-5-lactone => H+ + 6-Phospho-D-gluconate in the cytosol. 6-Phospho-D-glucono-1,5-lactone lactonohydrolase (EC 3.1.1.31), encoded by Annotated_BL225C.CDS.7455.
- deoxyribose-1-phosphate <=> deoxyribose-5-phosphate in the cytosol. 2-Deoxy-D-ribose 1-phosphate 1,5-phosphomutase (EC 5.4.2.7), encoded by Annotated_BL225C.CDS.10378.
- ADP + deoxyribose-5-phosphate <=> ATP + Thyminose in the cytosol. Deoxyribokinase (EC 2.7.1.15), encoded by Annotated_BL225C.CDS.10373.

Subsystem: Pentose phosphate pathway